One subsystem of Lactobacillus murinus DSM 20452 = NBRC 14221 (Tjmoutinho/Lactobacillus), a genome-scale metabolic model of Ligilactobacillus murinus DSM 20452 = NBRC 14221: 16 reactions and 4 genes.
The model file names no subsystems; reactions are grouped by the subsystem or pathway that their identifiers have in BiGG, VMH, KEGG or MetaCyc, so a group may be only a fragment of its pathway.

1. Dodecanoyl-[acyl-carrier protein]:malonyl-CoA C-acyltransferase(decarboxylating, oxoacyl- and enoyl-reducing), EC 1.3.1.9, 2.3.1.86
   NADH + 2 H+ + (2E)-Dodecenoyl-[acp] -> NAD + Dodecanoyl-ACP  (cytosol)
   Genes: 1423772_._4_._peg_._1731 or 1423772_._4_._peg_._1732

2. dodecanoyl-[acyl-carrier-protein]:malonyl-[acyl-carrier-protein] C-acyltransferase (decarboxylating), EC 2.3.1.179, 2.3.1.180, 2.3.1.41
   Dodecanoyl-ACP + Malonyl-acyl-carrierprotein- -> CO2 + 3-oxotetradecanoyl-acp + ACP  (cytosol)
   Genes: 1423772_._4_._peg_._1544 and 1423772_._4_._peg_._1725

3. Acyl-[acyl-carrier-protein]:malonyl-[acyl-carrier-protein] C-acyltransferase (decarboxylating), EC 2.3.1.179, 2.3.1.180, 2.3.1.41
   Malonyl-acyl-carrierprotein- + Acetyl-ACP <-> CO2 + Acetoacetyl-ACP + ACP  (cytosol)
   Genes: 1423772_._4_._peg_._1544 and 1423772_._4_._peg_._1725

4. acetyl-CoA:[acyl-carrier-protein] S-acetyltransferase, EC 2.3.1.179, 2.3.1.180, 2.3.1.38
   Acetyl-CoA + ACP <-> CoA + Acetyl-ACP  (cytosol)
   Genes: 1423772_._4_._peg_._1544 and 1423772_._4_._peg_._1725

5. Decanoyl-[acyl-carrier protein]:malonyl-CoA C-acyltransferase(decarboxylating, oxoacyl- and enoyl-reducing), EC 1.3.1.9, 2.3.1.86
   NADH + 2 H+ + (2E)-Decenoyl-[acp] -> NAD + Decanoyl-ACP  (cytosol)
   Genes: 1423772_._4_._peg_._1731 or 1423772_._4_._peg_._1732

6. Decanoyl-[acyl-carrier protein]:malonyl-[acyl-carrier-protein] C-acyltransferase (decarboxylating), EC 2.3.1.179, 2.3.1.180, 2.3.1.41
   Decanoyl-ACP + Malonyl-acyl-carrierprotein- -> CO2 + 3-oxododecanoyl-acp + ACP  (cytosol)
   Genes: 1423772_._4_._peg_._1544 and 1423772_._4_._peg_._1725

7. Butyryl-[acyl-carrier protein]:malonyl-CoA C-acyltransferase(decarboxylating, oxoacyl- and enoyl-reducing), EC 1.3.1.9, 2.3.1.86
   NADH + 2 H+ + But-2-enoyl-[acyl-carrier protein] -> NAD + Butyryl-ACP  (cytosol)
   Genes: 1423772_._4_._peg_._1731 or 1423772_._4_._peg_._1732

8. butyryl-[acyl-carrier protein]:malonyl-[acyl-carrier-protein] C-acyltransferase (decarboxylating), EC 2.3.1.179, 2.3.1.180, 2.3.1.41
   Butyryl-ACP + Malonyl-acyl-carrierprotein- -> CO2 + 3-Oxohexanoyl-[acp] + ACP  (cytosol)
   Genes: 1423772_._4_._peg_._1544 and 1423772_._4_._peg_._1725

9. rxn07579, EC 1.3.1.-, 1.3.1.9
   NADH + H+ + (2E)-Octadecenoyl-[acp] <-> NAD + Stearoyl-[acyl-carrier protein]  (cytosol)
   Genes: 1423772_._4_._peg_._1731 or 1423772_._4_._peg_._1732

10. Octanoyl-[acyl-carrier protein]:malonyl-CoA C-acyltransferase(decarboxylating, oxoacyl- and enoyl-reducing), EC 1.3.1.9, 2.3.1.86
   NADH + H+ + (2E)-Octenoyl-[acp] -> NAD + Octanoyl-ACP  (cytosol)
   Genes: 1423772_._4_._peg_._1731 or 1423772_._4_._peg_._1732

11. Octanoyl-[acyl-carrier protein]:malonyl-[acyl-carrier-protein] C-acyltransferase (decarboxylating), EC 2.3.1.179, 2.3.1.180, 2.3.1.41
   Octanoyl-ACP + Malonyl-acyl-carrierprotein- -> CO2 + 3-oxodecanoyl-acp + ACP  (cytosol)
   Genes: 1423772_._4_._peg_._1544 and 1423772_._4_._peg_._1725

12. Hexadecanoyl-[acyl-carrier protein]:malonyl-CoA C-acyltransferase(decarboxylating, oxoacyl- and enoyl-reducing), EC 1.3.1.9, 2.3.1.86
   NADH + H+ + (2E)-Hexadecenoyl-[acp] -> NAD + hexadecanoyl-acp  (cytosol)
   Genes: 1423772_._4_._peg_._1731 or 1423772_._4_._peg_._1732

13. Tetradecanoyl-[acyl-carrier protein]:malonyl-CoA C-acyltransferase(decarboxylating, oxoacyl- and enoyl-reducing), EC 1.3.1.9, 2.3.1.86
   NADH + 2 H+ + (2E)-Tetradecenoyl-[acp] -> NAD + Myristoyl-ACP  (cytosol)
   Genes: 1423772_._4_._peg_._1731 or 1423772_._4_._peg_._1732

14. Tetradecanoyl-[acyl-carrier protein]:malonyl-[acyl-carrier-protein] C-acyltransferase (decarboxylating), EC 2.3.1.179, 2.3.1.180, 2.3.1.41
   Myristoyl-ACP + Malonyl-acyl-carrierprotein- -> CO2 + 3-oxohexadecanoyl-acp + ACP  (cytosol)
   Genes: 1423772_._4_._peg_._1544 and 1423772_._4_._peg_._1725

15. Hexanoyl-[acyl-carrier protein]:malonyl-CoA C-acyltransferase(decarboxylating, oxoacyl- and enoyl-reducing), EC 1.3.1.9, 2.3.1.86
   NADH + H+ + (2E)-Hexenoyl-[acp] -> NAD + Hexanoyl-ACP  (cytosol)
   Genes: 1423772_._4_._peg_._1731 or 1423772_._4_._peg_._1732

16. hexanoyl-[acyl-carrier protein]:malonyl-[acyl-carrier-protein] C-acyltransferase (decarboxylating), EC 2.3.1.179, 2.3.1.180, 2.3.1.41
   H+ + Hexanoyl-ACP + Malonyl-acyl-carrierprotein- -> CO2 + 3-oxooctanoyl-acp + ACP  (cytosol)
   Genes: 1423772_._4_._peg_._1544 and 1423772_._4_._peg_._1725

Genes: 1423772_._4_._peg_._1544, 1423772_._4_._peg_._1725, 1423772_._4_._peg_._1731, 1423772_._4_._peg_._1732

Subsystem: Fatty acid biosynthesis